# Pyrimidine Deoxyribonucleosides Degradation (SMP0502285)

Organism: Methyloversatilis universalis Fam500
Category: Metabolite Pathway / Metabolic
Propagated by homology from SMP0002075

## Summary
The degradation of deoxycytidine starts with deoxycytidine being introduced into the cytosol through either a nupG or nupC symporter. Once inside, it can can be degrade through water,a hydrogen ion and a deoxycytidien deaminsa resultin in the release of a ammonium and a a deoxyuridine. The deoxyuridine is then degraded through a uracil phosphorylase resulting in the release of a deoxyribose 1-phosphate and a uracil. The degradation of thymidine starts with thymidine being introduced into the cytosol through either a nupG or nupC symporter. Thymidine is then degrades through a phosphorylase resulting in the release of a thymine and a deoxyribose 1-phosphate.